A KEGG organism pathway
Organism: Escherichia coli clone D i2 (Prokaryotes > Bacteria > Enterobacteria > Escherichia)
Genes are placed on KEGG's reference pathway by orthology. The organism may not use every step.

Interactions and regulation (reference wiring, genes placed by orthology)
ptsI activates ptsH/i02_3952 [ptsH] by phosphorylation.
ptsH/i02_3952 [ptsH] activates the complex of crr + ptsG, nagE, the complex of malX/i02_3130 [malX] + crr, bglF, crr, the complex of treB + crr, the complex of murP + crr, the complex of celB/i02_1780 [celB] + i02_1781 [celA]/i02_1957 [celA] + celC/i02_1779 [celC], cmtB/cmtA/mtlA, the complex of manZ + manY + manX, the complex of i02_4571 [sorM] + i02_4572 [sorA] + i02_4573 [sorB] + i02_4574 [sorF], the complex of agaV + i02_3580 [agaE] + i02_3579 [agaW] + i02_3581 [agaF], the complex of agaB + i02_3581 [agaF] + agaD + agaC, the complex of srlE + srlB + srlA, the complex of gatB/i02_3948 [gatB] + gatC/i02_3949 [gatC] + gatA/i02_3947 [gatA], the complex of ulaA + ptxA/i02_0324 [ulaC] + sgaB/i02_0323 [ulaB] and i02_4353 [ptsG] by phosphorylation.
The complex of crr + ptsG is linked to D-Glucose 6-phosphate (relation type not given).
The complex of manZ + manY + manX is linked to D-Mannose 6-phosphate (relation type not given).
i02_4353 [ptsG] is linked to D-Glucose 6-phosphate (relation type not given).
nagE is linked to N-Acetyl-D-glucosamine 6-phosphate (relation type not given).
The complex of malX/i02_3130 [malX] + crr is linked to Maltose 6'-phosphate/D-Glucose 6-phosphate (relation type not given).
The complex of i02_4571 [sorM] + i02_4572 [sorA] + i02_4573 [sorB] + i02_4574 [sorF] is linked to Sorbose 1-phosphate (relation type not given).
bglF is linked to Arbutin 6-phosphate/Salicin 6-phosphate (relation type not given).
crr is linked to Arbutin 6-phosphate/Salicin 6-phosphate/6-Phospho-beta-D-glucosyl-(1,4)-D-glucose (relation type not given).
The complex of agaB + i02_3581 [agaF] + agaD + agaC is linked to D-Galactosamine 6-phosphate (relation type not given).
The complex of agaV + i02_3580 [agaE] + i02_3579 [agaW] + i02_3581 [agaF] is linked to N-Acetyl-D-galactosamine 6-phosphate (relation type not given).
The complex of murP + crr is linked to N-Acetylmuramic acid 6-phosphate (relation type not given).
The complex of treB + crr is linked to alpha,alpha'-Trehalose 6-phosphate (relation type not given).
The complex of gatB/i02_3948 [gatB] + gatC/i02_3949 [gatC] + gatA/i02_3947 [gatA] is linked to Galactitol 1-phosphate (relation type not given).
The complex of srlE + srlB + srlA is linked to Sorbitol 6-phosphate (relation type not given).
cmtB/cmtA/mtlA is linked to D-Mannitol 1-phosphate (relation type not given).
The complex of ulaA + ptxA/i02_0324 [ulaC] + sgaB/i02_0323 [ulaB] is linked to L-Ascorbate 6-phosphate (relation type not given).
The complex of celB/i02_1780 [celB] + i02_1781 [celA]/i02_1957 [celA] + celC/i02_1779 [celC] is linked to N,N'-Diacetylchitobiose 6'-phosphate/6-Phospho-beta-D-glucosyl-(1,4)-D-glucose (relation type not given).
ptsI activates fruB/ptsH/i02_3952 [ptsH] by phosphorylation.
fruB/ptsH/i02_3952 [ptsH] activates fruA group (fruA, i02_4147 [fruA], i02_4148 [fruAb], i02_4149 [fruB]) by phosphorylation.
D-Glucose is linked to the complex of crr + ptsG (relation type not given).
D-Mannose is linked to the complex of manZ + manY + manX (relation type not given).
fruK is linked to beta-D-Fructose 1,6-bisphosphate (relation type not given).
N-Acetyl-D-glucosamine is linked to nagE (relation type not given).
Maltose/D-Glucose is linked to the complex of malX/i02_3130 [malX] + crr (relation type not given).
D-Glucose/D-Glucoside is linked to i02_4353 [ptsG] (relation type not given).
Sorbose is linked to the complex of i02_4571 [sorM] + i02_4572 [sorA] + i02_4573 [sorB] + i02_4574 [sorF] (relation type not given).
ptsP activates ptsO by phosphorylation.
ptsO activates ptsN by phosphorylation.
Arbutin/Salicin is linked to bglF (relation type not given).
Arbutin/Salicin/Cellobiose is linked to crr (relation type not given).
N-Acetyl-D-galactosamine is linked to the complex of agaV + i02_3580 [agaE] + i02_3579 [agaW] + i02_3581 [agaF] (relation type not given).
D-Galactosamine is linked to the complex of agaB + i02_3581 [agaF] + agaD + agaC (relation type not given).
Nitrogen is linked to ptsN (relation type not given).
alpha,alpha-Trehalose is linked to the complex of treB + crr (relation type not given).
N-Acetylmuramate is linked to the complex of murP + crr (relation type not given).
D-Sorbitol is linked to the complex of srlE + srlB + srlA (relation type not given).
Galactitol is linked to the complex of gatB/i02_3948 [gatB] + gatC/i02_3949 [gatC] + gatA/i02_3947 [gatA] (relation type not given).
Mannitol is linked to cmtB/cmtA/mtlA (relation type not given).
Ascorbate is linked to the complex of ulaA + ptxA/i02_0324 [ulaC] + sgaB/i02_0323 [ulaB] (relation type not given).
Cellobiose/Chitobiose is linked to the complex of celB/i02_1780 [celB] + i02_1781 [celA]/i02_1957 [celA] + celC/i02_1779 [celC] (relation type not given).

Genes
ptsI (i02_2749): phosphoenolpyruvate-protein phosphotransferase [K08483; EC 2.7.3.9]
ptsH (i02_2748): phosphohistidinoprotein-hexose [K02784]
i02_3952: putative phosphocarrier protein [K02784]
i02_4353: PTS system, glucose-specific IIBC component [K20118; EC 2.7.1.199]
crr (i02_2750): glucose-specific PTS system component [K02777; EC 2.7.1.-]
ptsG (i02_1255): glucose-specific PTS system IIBC components [K02779; EC 2.7.1.199]
nagE (i02_0724): N-acetyl glucosamine specific PTS system [K02804; EC 2.7.1.193]
malX (i02_1833): bifunctional maltose and glucose-specific PTS [K02791; EC 2.7.1.199, 2.7.1.208]
i02_3130: PTS system, maltose and glucose-specific IIABC [K02791; EC 2.7.1.199, 2.7.1.208]
bglF (i02_4237): beta-glucoside-specific PTS system components [K02757; EC 2.7.1.-]
treB (i02_4843): trehalose(maltose)-specific PTS system [K02819; EC 2.7.1.201]
murP (i02_2760): N-acetylmuramic acid phosphotransfer permease [K11192; EC 2.7.1.192]
cmtB (i02_3237): putative mannitol phosphotransferase subunit [K02798; EC 2.7.1.197]
cmtA (i02_3236): PTS system, mannitol (Cryptic)-specific IIBC [K02800; EC 2.7.1.197]
mtlA (i02_4081): PTS system, mannitol-specific IIABC component [K02800; EC 2.7.1.197]
i02_1779: PTS system, cellobiose-specific IIA component [K02759; EC 2.7.1.196, 2.7.1.205]
celC (i02_1955): N,N'-diacetylchitobiose-specific PTS system [K02759; EC 2.7.1.196, 2.7.1.205]
i02_1781: PTS system, cellobiose-specific IIB component [K02760; EC 2.7.1.196, 2.7.1.205]
i02_1957: N,N'-diacetylchitobiose-specific PTS system [K02760; EC 2.7.1.196, 2.7.1.205]
i02_1780: hypothetical protein [K02761]
celB (i02_1956): N,N'-diacetylchitobiose-specific PTS system [K02761]
manX (i02_2042): PTS system, mannose-specific IIAB component [K02794; EC 2.7.1.191]
manY (i02_2043): PTS system, mannose-specific IIC component [K02795]
manZ (i02_2044): mannose-specific PTS system protein IID [K02796]
i02_4574: putative sorbose PTS component [K02812; EC 2.7.1.206]
i02_4573: putative sorbose PTS component [K02813; EC 2.7.1.206]
i02_4572: PTS system, mannose-specific IIC component [K02814]
i02_4571: PTS system, mannose-specific IID component [K02815]
i02_3581: putative phosphotransferase system enzyme [K02744; EC 2.7.1.-]
agaV (i02_3578): N-acetylgalactosamine-specific PTS system [K02745; EC 2.7.1.-]
i02_3579: putative phosphotransferase system enzyme [K02746]
i02_3580: PTS system, N-acetylgalactosamine-specific IID [K02747]
agaB (i02_3585): N-acetylgalactosamine-specific PTS system [K10984; EC 2.7.1.-]
agaC (i02_3586): N-acetylgalactosamine-specific PTS system [K10985]
agaD (i02_3587): N-acetylgalactosamine-specific PTS system [K10986]
srlB (i02_2989): glucitol/sorbitol-specific PTS system component [K02781; EC 2.7.1.198]
srlE (i02_2988): PTS system, glucitol/sorbitol-specific IIBC [K02782; EC 2.7.1.198]
srlA (i02_2987): PTS system, glucitol/sorbitol-specific IIC2 [K02783]
gatA (i02_2420): galactitol-specific PTS system component IIA [K02773; EC 2.7.1.200]
i02_3947: putative phosphotransferase system enzyme [K02773; EC 2.7.1.200]
gatB (i02_2419): galactitol-specific PTS system component IIB [K02774; EC 2.7.1.200]
i02_3948: putative phosphotransferase system enzyme [K02774; EC 2.7.1.200]
gatC (i02_2418): PTS system, galactitol-specific IIC component [K02775]
i02_3949: PTS system, galactitol-specific IIC component [K02775]
i02_0324: PTS system, mannitol (Cryptic)-specific IIA [K02821; EC 2.7.1.194]
ptxA (i02_4787): L-ascorbate-specific enzyme IIA component [K02821; EC 2.7.1.194]
i02_0323: hypothetical protein [K02822; EC 2.7.1.194]
sgaB (i02_4786): L-ascorbate-specific enzyme IIB component [K02822; EC 2.7.1.194]
ulaA (i02_0322): ascorbate-specific PTS system enzyme IIC [K03475]
ulaA (i02_4785): ascorbate-specific PTS system enzyme IIC [K03475]
fruB (i02_2504): fructose PTS transporter [K11183; EC 2.7.1.202]
fruA (i02_2502): fructose-specific PTS system IIBC component [K02770; EC 2.7.1.202]
i02_4147: putative PTS enzyme-II fructose [K02770; EC 2.7.1.202]
i02_4148: PTS system, fructose-like-2 IIB component 1 [K02769; EC 2.7.1.202]
i02_4149: putative phosphotransferase system [K02768; EC 2.7.1.202]
fruK (i02_2503): 1-phosphofructokinase [K00882; EC 2.7.1.56]
ptsP (i02_3145): fused phosphoenolpyruvate-protein [K08484; EC 2.7.3.9]
ptsO (i02_3650): phosphohistidinoprotein-hexose [K08485]
ptsN (i02_3648): PTS IIA-like nitrogen-regulatory protein PtsN [K02806; EC 2.7.1.-]

This pathway is Phosphotransferase system (PTS) - Escherichia coli clone D i2.
KEGG pathway eld02060
Class: Environmental Information Processing > Membrane transport
